One subsystem of [Clostridium]_aminophilum_RFS29_SEED_model (elenagasl/regolith-fertilization-models), a genome-scale metabolic model of [Clostridium] aminophilum: 7 reactions and 6 genes.
The model file names no subsystems; reactions are grouped by the subsystem or pathway that their identifiers have in BiGG, VMH, KEGG or MetaCyc, so a group may be only a fragment of its pathway.

reaction | equation | compartment | EC | gene rule | PMID
ATP thiamine diphosphotransferase | ATP + Thiamin <=> AMP + TPP + H+ | cytosol_0 | 2.7.6.2 | fig|1526.33.peg.104 | -
Thiamin hydrolase | H2O + Thiamin => H+ + Toxopyrimidine + 4-Methyl-5--2-hydroxyethyl-thiazole | cytosol_0 | 3.5.99.2 | fig|1526.33.peg.2604 | -
ATP:4-amino-5-hydroxymethyl-2-methylpyrimidine 5-phosphotransferase | ATP + Toxopyrimidine <=> ADP + H+ + 4-Amino-5-phosphomethyl-2-methylpyrimidine | cytosol_0 | 2.7.1.49 | fig|1526.33.peg.940 | -
ATP:4-amino-2-methyl-5-phosphomethylpyrimidine phosphotransferase | ATP + H+ + 4-Amino-5-phosphomethyl-2-methylpyrimidine <=> ADP + 4-Amino-2-methyl-5-diphosphomethylpyrimidine | cytosol_0 | 2.7.4.7 | fig|1526.33.peg.940 | -
2 methyl 4 amino 5 hydroxymethylpyrimidine diphosphate 4 methyl 5 2 phosphoethyl thiazole 2 methyl 4 aminopyridine 5 methenyltransferase | 4-Methyl-5--2-phosphoethyl-thiazole + 4-Amino-2-methyl-5-diphosphomethylpyrimidine <=> PPi + Thiamine phosphate | cytosol_0 | 2.5.1.3 | fig|1526.33.peg.2482 | -
ATP:4-methyl-5-(2-hydroxyethyl)-thiazole 2-phosphotransferase | ATP + 4-Methyl-5--2-hydroxyethyl-thiazole <=> ADP + H+ + 4-Methyl-5--2-phosphoethyl-thiazole | cytosol_0 | 2.7.1.50 | fig|1526.33.peg.2481 | -
1-Deoxy-D-xylulose-5-phosphate pyruvate-lyase (carboxylating) | Pyruvate + H+ + Glyceraldehyde3-phosphate => CO2 + 1-deoxy-D-xylulose5-phosphate | cytosol_0 | 2.2.1.7 | fig|1526.33.peg.2142 | -

Genes: fig|1526.33.peg.2482, fig|1526.33.peg.940, fig|1526.33.peg.104, fig|1526.33.peg.2604, fig|1526.33.peg.2142, fig|1526.33.peg.2481

Subsystem: Thiamine metabolism